One subsystem of AGORA2 Lactococcus garvieae I113, a genome-scale metabolic model of Lactococcus garvieae I113, version 2.01: 3 reactions and 3 genes.
Reactions are grouped by the subsystem they have in other AGORA2 strains.

- 3-hydroxy-L-kynurenine + H+ → 3-Hydroxykynurenamine + CO2 in the cytoplasm. 3-Hydroxykynurenamine Decarboxy-Lyase (EC 1.1.1.59), encoded by WP_017369792.1.
- 2 Acetyl-CoA ⇌ Acetoacetyl-CoA + CoA in the cytoplasm. Acetyl Coenzyme A C-Acetyltransferase (EC 2.3.1.9), encoded by C267_RS0109395 or WP_017370106.1 or C267_RS0109395.
- 3-hydroxyanthranilate ⇌ 2-Aminophenol + CO2 in the cytoplasm. 3-Hydroxyanthranilate carboxylyase, encoded by WP_017369792.1.

Subsystem: Tryptophan metabolism